Purine catabolism in Bacteroides nov ERR2221300
Subsystem of AGORA2 Bacteroides nov ERR2221300, a genome-scale metabolic model of Bacteroides nov ERR2221300, version 2.01. It holds 9 reactions and 9 genes.

1. 5aizc decarboxylase (5AIZCDC), EC 4.1.1.21
   5-amino-1-(5-phospho-D-ribosyl)imidazole-4-carboxylate + H+ -> 5-amino-1-(5-phospho-D-ribosyl)imidazole + CO2  (cytosol)
   Genes: (unknown gene and ERR2221300.contigs.RAST.CDS.664) or ERR2221300.contigs.RAST.CDS.664

2. adenosine hydrolase (ADNUC), EC 3.2.2.8
   Adenosine + H2O -> Adenine + D-ribose  (cytosol)
   Genes: ERR2221300.contigs.RAST.CDS.1119

3. Purine-Nucleoside Phosphorylase (Deoxyadenosine) (PUNP2), EC 2.4.2.1
   2-deoxyadenosine + phosphate <-> 2-Deoxy-D-ribose 1-phosphate + Adenine  (cytosol)
   Genes: ERR2221300.contigs.RAST.CDS.189 or ERR2221300.contigs.RAST.CDS.1929

4. Purine-Nucleoside Phosphorylase (Deoxyguanosine) (PUNP4), EC 2.4.2.1, 2.4.2.4
   Deoxyguanosine + phosphate <-> 2-Deoxy-D-ribose 1-phosphate + Guanine  (cytosol)
   Genes: ERR2221300.contigs.RAST.CDS.1929 or ERR2221300.contigs.RAST.CDS.189

5. Purine-Nucleoside Phosphorylase (Deoxyinosine) (PUNP6), EC 2.4.2.1, 2.4.2.4
   Deoxyinosine + phosphate <-> 2-Deoxy-D-ribose 1-phosphate + Hypoxanthine  (cytosol)
   Genes: ERR2221300.contigs.RAST.CDS.1929 or ERR2221300.contigs.RAST.CDS.189

6. Purine-Nucleoside Phosphorylase (Inosine) (PUNP5), EC 2.4.2.1, 2.4.2.15
   Inosine + phosphate <-> Hypoxanthine + alpha-D-Ribose 1-phosphate  (cytosol)
   Genes: ERR2221300.contigs.RAST.CDS.1929 or ERR2221300.contigs.RAST.CDS.189

7. Purine-Nucleoside Phosphorylase (Guanosine) (PUNP3), EC 2.4.2.1, 2.4.2.15
   Guanosine + phosphate <-> Guanine + alpha-D-Ribose 1-phosphate  (cytosol)
   Genes: ERR2221300.contigs.RAST.CDS.1929 or ERR2221300.contigs.RAST.CDS.189

8. 5-Nucleotidase (IMP) (NTD11), EC 3.1.3.5, 3.1.3.99
   H2O + IMP -> Inosine + phosphate  (cytosol)
   Genes: ERR2221300.contigs.RAST.CDS.856 or ERR2221300.contigs.RAST.CDS.857 or ERR2221300.contigs.RAST.CDS.3698

9. Xanthine phosphoribosyltransferase, reversible (XPPTr), EC 2.4.2.22, 2.4.2.8
   Diphosphate + Xanthosine 5-phosphate <-> 5-Phospho-alpha-D-ribose 1-diphosphate + Xanthine  (cytosol)
   Genes: ERR2221300.contigs.RAST.CDS.1798 or ERR2221300.contigs.RAST.CDS.2439

Genes: ERR2221300.contigs.RAST.CDS.664, ERR2221300.contigs.RAST.CDS.1119, ERR2221300.contigs.RAST.CDS.856, ERR2221300.contigs.RAST.CDS.857, ERR2221300.contigs.RAST.CDS.3698, ERR2221300.contigs.RAST.CDS.189, ERR2221300.contigs.RAST.CDS.1929, ERR2221300.contigs.RAST.CDS.1798, ERR2221300.contigs.RAST.CDS.2439